One subsystem of Path2Models BMID000000140413, a genome-scale metabolic model of Pirellula staleyi (strain ATCC 27377 / DSM 6068 / ICPB 4128): 45 reactions and 39 genes.
The model assigns no subsystems; reactions are grouped by the KEGG pathway of their KEGG reaction, so a group may be only a fragment of its pathway. Arrows are two-way because the pipeline did not curate directions.

- UDP + ADP <=> ATP + UMP(2-) in the intracellular. ATP:UMP phosphotransferase (EC 2.7.4.14, 2.7.4.22, 2.7.4.25, 2.7.4.4), encoded by Psta_0954 or Psta_3606. KEGG R00158.
- uracil + 5-phosphoribosyl diphosphate <=> diphosphate(3-) + UMP(2-) in the intracellular. UMP:diphosphate phospho-alpha-D-ribosyltransferase (EC 2.4.2.9), encoded by Psta_0010. KEGG R00966.
- orotate + 5-phosphoribosyl diphosphate <=> diphosphate(3-) + orotidine 5'-phosphate(3-) in the intracellular. Orotidine-5'-phosphate:diphosphate phospho-alpha-D-ribosyl-transferase (EC 2.4.2.10), encoded by Psta_1790. KEGG R01870.
- H(+) + orotidine 5'-phosphate(3-) <=> CO(2) + UMP(2-) in the intracellular. orotidine-5'-phosphate carboxy-lyase (UMP-forming) (EC 4.1.1.23), encoded by Psta_1002. KEGG R00965.
- H2O + UMP(2-) <=> uridine + phosphate in the intracellular. Uridine 5'-monophosphate phosphohydrolase (EC 3.1.3.1, 3.1.3.2, 3.1.3.25, 3.1.3.31, 3.1.3.5, 3.1.4.16), encoded by Psta_2815 or Psta_3952. KEGG R00963.
- H(+) + H2O + cytidine <=> NH4(+) + uridine in the intracellular. Cytidine aminohydrolase (EC 3.5.4.5), encoded by Psta_0008. KEGG R01878.
- H(+) + H2O + CTP(3-) <=> UTP (3-) + NH4(+) in the intracellular. CTP aminohydrolase (EC 3.5.4.13), encoded by Psta_3688. KEGG R00568.
- 2 H(+) + CTP(3-) + ADP + phosphate <=> UTP (3-) + NH4(+) + ATP in the intracellular. UTP:ammonia ligase (ADP-forming) (EC 6.3.4.2), encoded by Psta_0161. KEGG R00571.
- H(+) + H2O + dCTP(3-) <=> NH4(+) + dUTP(3-) in the intracellular. dCTP aminohydrolase (EC 3.5.4.13, 3.5.4.14), encoded by Psta_3688. KEGG R02325.
- H(+) + ATP + dUDP <=> dUTP(3-) + ADP in the intracellular. ATP:dUDP phosphotransferase (EC 2.7.4.6), encoded by Psta_0522. KEGG R02331.
- H2O + dUTP(3-) <=> H(+) + diphosphate(3-) + dUMP in the intracellular. dUTP nucleotidohydrolase (EC 3.6.1.19, 3.6.1.23), encoded by Psta_2079. KEGG R02100.
- dUDP + ADP <=> dUMP + ATP in the intracellular. ATP:dUMP phosphotransferase (EC 2.7.4.14, 2.7.4.22, 2.7.4.25, 2.7.4.4, 2.7.4.9, 2.7.4.-), encoded by Psta_2097. KEGG R02098.
- (6R)-5,10-methylenetetrahydrofolate + dUMP <=> dTMP + dihydrofolate(2-) in the intracellular. 5,10-Methylenetetrahydrofolate:dUMP C-methyltransferase (EC 2.1.1.45), encoded by Psta_1312. KEGG R02101.
- dTDP + ADP <=> dTMP + ATP in the intracellular. ATP:dTMP phosphotransferase (EC 2.7.4.12, 2.7.4.9), encoded by Psta_2097. KEGG R02094.
- H2O + dTMP <=> thymidine + phosphate in the intracellular. Thymidylate 5'-phosphohydrolase (EC 3.1.3.35, 3.1.3.5), encoded by Psta_2815 or Psta_3952. KEGG R01569.
- diphosphate(3-) + A 3'-phosphopolynucleotide <=> UTP (3-) + A 3'-phosphopolynucleotide in the intracellular. UTP:RNA uridylyltransferase (EC 2.7.7.48, 2.7.7.52, 2.7.7.6), encoded by Psta_2550 or Psta_2551 or Psta_2625 or Psta_3124 or Psta_3991. KEGG R00443.
- UDP + A 3'-phosphopolynucleotide <=> A 3'-phosphopolynucleotide + phosphate in the intracellular. polyribonucleotide:phosphate uridylyltransferase (EC 2.7.7.8), encoded by Psta_4007. KEGG R00438.
- A 3'-phosphopolynucleotide + CTP(3-) <=> diphosphate(3-) + A 3'-phosphopolynucleotide in the intracellular. CTP:RNA cytidylyltransferase (DNA-directed) (EC 2.7.7.48, 2.7.7.6), encoded by Psta_2550 or Psta_2551 or Psta_2625 or Psta_3124 or Psta_3991. KEGG R00442.
- CDP + A 3'-phosphopolynucleotide <=> A 3'-phosphopolynucleotide + phosphate in the intracellular. polyribonucleotide:phosphate cytidylyltransferase (EC 2.7.7.8), encoded by Psta_4007. KEGG R00440.
- diphosphate(3-) + DNA <=> dCTP(3-) + DNA in the intracellular. Deoxycytidine triphosphate:DNA deoxynucleotidyltransferase (DNA-directed) (EC 2.7.7.7), encoded by Psta_1042 or Psta_2096 or Psta_2313 or Psta_2525 or Psta_3122 or Psta_3785. KEGG R00377.
- H(+) + ATP + dCDP <=> dCTP(3-) + ADP in the intracellular. ATP:dCDP phosphotransferase (EC 2.7.4.6), encoded by Psta_0522. KEGG R02326.
- diphosphate(3-) + DNA <=> dTTP(3-) + DNA in the intracellular. deoxythymidine triphosphate:DNA deoxynucleotidyltransferase (DNA-directed) (EC 2.7.7.7), encoded by Psta_1042 or Psta_2096 or Psta_2313 or Psta_2525 or Psta_3122 or Psta_3785. KEGG R00378.
- H(+) + dTDP + ATP <=> dTTP(3-) + ADP in the intracellular. ATP:dTDP phosphotransferase (EC 2.7.4.6), encoded by Psta_0522. KEGG R02093.
- H(+) + diphosphate(3-) + UMP(2-) <=> UTP (3-) + H2O in the intracellular. Uridine triphosphate pyrophosphohydrolase (EC 3.1.3.31, 3.1.4.1, 3.6.1.19, 3.6.1.23, 3.6.1.8, 3.6.1.9), encoded by Psta_2079. KEGG R00662.
- H(+) + UDP + ATP <=> UTP (3-) + ADP in the intracellular. ATP:UDP phosphotransferase (EC 2.7.4.6), encoded by Psta_0522. KEGG R00156.
- 2 H(+) + CTP(3-) + ADP + L-glutamate + phosphate <=> UTP (3-) + H2O + ATP + L-glutamine zwitterion in the intracellular. UTP:L-glutamine amido-ligase (ADP-forming) (EC 6.3.4.2), encoded by Psta_0161. KEGG R00573.
- H2O + 2 ATP + L-glutamine zwitterion + bicarbonate <=> 2 H(+) + carbamoyl phosphate(2-) + 2 ADP + L-glutamate + phosphate in the intracellular. hydrogen-carbonate:L-glutamine amido-ligase (ADP-forming, carbamate-phosphorylating) (EC 6.3.5.5), encoded by Psta_1525 or Psta_4606. KEGG R00575.
- H(+) + N-carbamoyl-L-aspartate(2-) + phosphate <=> carbamoyl phosphate(2-) + L-aspartate(1-) in the intracellular. carbamoyl-phosphate:L-aspartate carbamoyltransferase (EC 2.1.3.2), encoded by Psta_4486. KEGG R01397.
- H(+) + H2O + 2'-deoxycytidine <=> NH4(+) + 2'-deoxyuridine in the intracellular. Deoxycytidine aminohydrolase (EC 3.5.4.14, 3.5.4.5), encoded by Psta_0008. KEGG R02485.
- 2'-deoxyuridine + phosphate <=> uracil + 2-deoxy-alpha-D-ribose 1-phosphate(2-) in the intracellular. deoxyuridine:orthophosphate 2-deoxy-D-ribosyltransferase (EC 2.4.2.1, 2.4.2.2, 2.4.2.23, 2.4.2.4), encoded by Psta_3240. KEGG R02484.
- orotate + succinate(2-) <=> (S)-dihydroorotate + fumarate(2-) in the intracellular. (S)-dihydroorotate:fumarate oxidoreductase (EC 1.3.98.1), encoded by Psta_3116. KEGG R01867.
- H2O + (S)-dihydroorotate <=> H(+) + N-carbamoyl-L-aspartate(2-) in the intracellular. (S)-dihydroorotate amidohydrolase (EC 3.5.2.3), encoded by Psta_1667 or Psta_4485. KEGG R01993.
- orotate + a quinol <=> a quinone + (S)-dihydroorotate in the intracellular. (S)-dihydroorotate:quinone oxidoreductase (EC 1.3.5.2), encoded by Psta_3116. KEGG R01868.
- H(+) + NADH(2-) + orotate <=> (S)-dihydroorotate + NAD(+) in the intracellular. (S)-dihydroorotate:NAD+ oxidoreductase (EC 1.3.1.14, 1.3.3.2, 1.3.99.11), encoded by Psta_3116. KEGG R01869.
- H(+) + CDP + ATP <=> CTP(3-) + ADP in the intracellular. ATP:CDP phosphotransferase (EC 2.7.4.3, 2.7.4.6), encoded by Psta_0522. KEGG R00570.
- CDP + ADP <=> ATP + CMP in the intracellular. ATP:CMP phosphotransferase (EC 2.7.4.14, 2.7.4.25, 2.7.4.3), encoded by Psta_3606. KEGG R00512.
- H2O + CMP <=> cytidine + phosphate in the intracellular. Cytidine-5'-monophosphate phosphohydrolase (EC 3.1.3.1, 3.1.3.2, 3.1.3.5), encoded by Psta_2815 or Psta_3952. KEGG R00511.
- cytidine + phosphate <=> alpha-D-ribose 1-phosphate(2-) + cytosine in the intracellular. Cytidine:orthophosphate alpha-D-ribosyltransferase (EC 2.4.2.2), encoded by Psta_0664. KEGG R02296.
- H2O + cytidine <=> beta-D-ribose + cytosine in the intracellular. Cytidine ribohydrolase (EC 3.2.2.1, 3.2.2.3, 3.2.2.8), encoded by Psta_0664. KEGG R02137.
- thioredoxin + UDP <=> thioredoxin disulfide + H2O + dUDP in the intracellular. 2'-Deoxyuridine 5'-diphosphate:oxidized-thioredoxin 2'-oxidoreductase (EC 1.17.4.1), encoded by Psta_0580 or Psta_1277 or Psta_1278. KEGG R02018.
- H(+) + thioredoxin disulfide + NADPH <=> thioredoxin + NADP(+) in the intracellular. NADPH:oxidized-thioredoxin oxidoreductase (EC 1.6.4.5, 1.8.1.9), encoded by Psta_1253 or Psta_3153. KEGG R02016.
- thioredoxin + CDP <=> thioredoxin disulfide + H2O + dCDP in the intracellular. 2'-Deoxycytidine diphosphate:oxidized-thioredoxin 2'-oxidoreductase (EC 1.17.4.1), encoded by Psta_0580 or Psta_1277 or Psta_1278. KEGG R02024.
- dCDP + ADP <=> dCMP(2-) + ATP in the intracellular. ATP:dCMP phosphotransferase (EC 2.7.4.14, 2.7.4.25, 2.7.4.-), encoded by Psta_3606. KEGG R01665.
- H2O + dCMP(2-) <=> 2'-deoxycytidine + phosphate in the intracellular. 2'-Deoxycytidine 5'-monophosphate phosphohydrolase (EC 3.1.3.-, 3.1.3.5), encoded by Psta_2815 or Psta_3952. KEGG R01664.
- H2O + dCDP <=> H(+) + dCMP(2-) + phosphate in the intracellular. dCDP nucleotidohydrolase (EC 3.6.1.12, 3.6.1.15, 3.6.1.19, 3.6.1.6, 3.6.1.9), encoded by Psta_3606. KEGG R01667.

Subsystem: Pyrimidine metabolism